Lipid metabolism - saturated fatty acids in an organism or community that the file does not name
Subsystem of Model Exported from COBRA Toolbox (CarolinSchulte/bacteroid-metabolism), a genome-scale metabolic model of an organism or community that the file does not name. It holds 5 reactions and 15 genes.

- ATP + Acetyl-CoA + H2CO3 => ADP + Phosphate + H+ + Malonyl-CoA in the cytosol_0. Acetyl-CoA:carbon-dioxide ligase (ADP-forming) (EC 6.4.1.2), encoded by RL_RS10835 and RL_RS10840. Both proteins detected in bacteroid proteome; both genes essential for growth on minimal media according to Wheatley et al. 2017
- Malonyl-CoA + ACP <=> CoA + Malonyl-acyl-carrierprotein- in the cytosol_0. malonyl-ACP:[acyl-carrier-protein] transferase (EC 2.3.1.39), encoded by RL_RS08075 and RL_RS08085. FabD and AcpP detected in bacteroid proteome; insertions in both genes cause growth defects on minimal media according to Wheatley et al. 2017
- 3 NADH + 4 NADPH + Acetyl-CoA + 11 H+ + 4 Malonyl-acyl-carrierprotein- => 4 H2O + 3 NAD + 4 NADP + CoA + 4 CO2 + (2E)-Decenoyl-[acp] + 3 ACP in the cytosol_0. saturated fatty acid synthesis (lumped reaction), encoded by RL_RS08495 and RL_RS08080 and RL_RS14540 and RL_RS11550 and (RL_RS00635 or RL_RS05255) and RL_RS00630 and RL_RS14530 and RL_RS14535 and RL_RS08090 and ((RL_RS14540 and RL_RS11550) or RL_RS00625). FabH, FabG1, FabI1, FabI2, FabB, FabF1, FabF2 and FabA detected in bacteroid proteome; fabZ gene 3-fold up-regulated; insertions in all genes cause growth defects on minimal media according to Wheatley et al. 2017
- 4 NADH + 3 NADPH + 10 H+ + (2E)-Decenoyl-[acp] + 3 Malonyl-acyl-carrierprotein- => 3 H2O + 4 NAD + 3 NADP + 3 CO2 + hexadecanoyl-acp + 3 ACP in the cytosol_0. saturated fatty acid synthesis (lumped reaction), encoded by RL_RS08495 and RL_RS08080 and RL_RS14540 and RL_RS11550 and (RL_RS00635 or RL_RS05255) and RL_RS00630 and RL_RS14530 and RL_RS14535 and RL_RS08090 and ((RL_RS14540 and RL_RS11550) or RL_RS00625). FabH, FabG1, FabI1, FabI2, FabB, FabF1, FabF2 and FabA detected in bacteroid proteome; fabZ gene 3-fold up-regulated; insertions in all genes cause growth defects on minimal media according to Wheatley et al. 2017
- H2O + hexadecanoyl-acp => H+ + Palmitate + ACP in the cytosol_0. saturated fatty acid synthesis (lumped reaction), no gene assigned.